One subsystem of GCA_001729785.1 (dienerlab/2026_strain_course), a genome-scale metabolic model of an organism or community that the file does not name: 5 reactions and 7 genes.

1. ATP:acetate phosphotransferase, EC 2.7.2.1
   ATP + Acetate ⇌ ADP + Acetylphosphate  (cytosol)
   Genes: CP017183_1_2584 or CP017183_1_2975 or CP017183_1_3743
   KEGG R00315; MetaNetX MNXR95269

2. ATP:propanoate phosphotransferase, EC 2.7.2.15, 2.7.2.1
   ATP + Propionate ⇌ ADP + Propionyl phosphate  (cytosol)
   Genes: CP017183_1_2584 or CP017183_1_2975 or CP017183_1_3743
   KEGG R01353; MetaNetX MNXR106946

3. 5,10-Methenyltetrahydrofolate 5-hydrolase(decyclizing), EC 3.5.4.9
   H2O + 5-10-Methenyltetrahydrofolate ⇌ H+ + 10-Formyltetrahydrofolate  (cytosol)
   Genes: CP017183_1_1032
   KEGG R01655; MetaNetX MNXR101748

4. 10-Formyltetrahydrofolate amidohydrolase, EC 3.5.1.10
   H2O + 10-Formyltetrahydrofolate → H+ + Formate + Tetrahydrofolate  (cytosol)
   Genes: CP017183_1_2431
   KEGG R00944; MetaNetX MNXR99669

5. Formate:NAD+ oxidoreductase, EC 1.17.1.9
   NAD + Formate → CO2 + NADH  (cytosol)
   Genes: CP017183_1_2228 or CP017183_1_4245
   KEGG R00519; MetaNetX MNXR99475

Subsystem: purine nucleobases degradation I (anaerobic)